One subsystem of EMBL GEMs Enterobacter lignolyticus SCF1, a genome-scale metabolic model of Enterobacter lignolyticus SCF1: 3 reactions and 1 gene.
The model file names no subsystems; reactions are grouped by the subsystem or pathway that their identifiers have in BiGG, VMH, KEGG or MetaCyc, so a group may be only a fragment of its pathway.

reaction | equation | compartment | EC | gene rule | PMID
Mannase | H2O + Mannotetraose => D-Mannose + Mannotriose (beta-1,4) | cytosol | - | WP_013366563.1 | -
Mannase | H2O + Mannotriose (beta-1,4) => D-Mannose + Mannobiose (beta-1,4) | cytosol | - | WP_013366563.1 | -
Mannase | H2O + Mannobiose (beta-1,4) => 2 D-Mannose | cytosol | - | WP_013366563.1 | -

Subsystem: Mannan Metabolism